Heme Biosynthesis in an organism or community that the file does not name
Subsystem of Multi-compartment Zinderia-Clastoptera model (na423/symbiosis_Warburg), a genome-scale metabolic model of an organism or community that the file does not name. It holds 13 reactions and 2 genes.

1. ZIN_GLUTRS, EC 6.1.1.17
   ATP + L-Glutamate + tRNA (Glu) => AMP + L-Glutamyl-tRNA(Glu) + Diphosphate  (zinderia)
   Genes: ZICARI_070

2. ZIN_HEMEOS, EC 2.5.1.141
   Farnesyl diphosphate + H2O + Protoheme => Heme O + Diphosphate  (zinderia)
   Genes: ZICARI_230

3. CLA_ALASm, EC 2.3.1.37
   Glycine + H+ + Succinyl-CoA => 5-Amino-4-oxopentanoate + CO2 + Coenzyme A  (clastoptera)

4. CLA_PPBNGS, EC 4.2.1.24
   2 5-Amino-4-oxopentanoate => 2 H2O + H+ + Porphobilinogen  (clastoptera)

5. CLA_PPBNGD, EC 2.5.1.61
   H2O + 4 Porphobilinogen <=> Hydroxymethylbilane + 4 Ammonium  (clastoptera)

6. CLA_UPP3S, EC 4.2.1.75
   Hydroxymethylbilane => H2O + Uroporphyrinogen III  (clastoptera)

7. CLA_UPPDC1, EC 4.1.1.37
   4 H+ + Uroporphyrinogen III => 4 CO2 + Coproporphyrinogen III  (clastoptera)

8. CLA_CPPPGO, EC 1.3.3.3
   Coproporphyrinogen III + 2 H+ + O2 => 2 CO2 + 2 H2O + Protoporphyrinogen IX  (clastoptera)

9. CLA_PPPGO, EC 1.3.3.4
   1.5 O2 + Protoporphyrinogen IX => 3 H2O + Protoporphyrin  (clastoptera)

10. CLA_FCLT, EC 4.99.1.1
   Fe2+ + Protoporphyrin => 2 H+ + Protoheme  (clastoptera)

11. CLA_HEMEOS, EC 2.5.1.-
   Farnesyl diphosphate + H2O + Protoheme => Heme O + Diphosphate  (clastoptera)

12. CLA_HEMEAS
   H2O + Heme O => 4 H+ + Heme A  (clastoptera)

13. CLA_GLUTRS, EC 6.1.1.17
   ATP + L-Glutamate + tRNA (Glu) => AMP + L-Glutamyl-tRNA(Glu) + Diphosphate  (clastoptera)

Genes: ZICARI_070, ZICARI_230